glycine cleavage in an organism or community that the file does not name
Subsystem of L_acidophilus_NCFM (cumbof/muODE), a genome-scale metabolic model of an organism or community that the file does not name. It holds 7 reactions and 2 genes.

reaction | equation | compartment | EC | gene rule | PMID
pyruvate:NAD+ 2-oxidoreductase (CoA-acetylating) | Pyruvate + NAD + CoA => CO2 + NADH + Acetyl-CoA | cytosol | 1.2.1.104 | NC_006814_3_1154 or NC_006814_3_1875 | -
glycine synthase | NAD + Glycine + Tetrahydrofolate => CO2 + NADH + NH3 + 5-10-Methylenetetrahydrofolate | cytosol | 1.8.1.4 | - | -
Dihydrolipoamide:NAD+ oxidoreductase | NAD + Dihydrolipoamide <=> H+ + NADH + Lipoamide | cytosol | 1.8.1.4 | NC_006814_3_1154 | -
2-oxoadipate dehydrogenase complex | H+ + NAD + CoA + 2-Oxoadipate => CO2 + NADH + Glutaryl-CoA | cytosol | 1.8.1.4 | NC_006814_3_1154 | -
dihydrolipoylprotein:NAD+ oxidoreductase | NAD + Dihydrolipolprotein <=> H+ + NADH + Lipoylprotein | cytosol | 1.8.1.4 | NC_006814_3_1154 | -
2-Oxoglutarate dehydrogenase complex | NAD + CoA + 2-Oxoglutarate => CO2 + NADH + Succinyl-CoA | cytosol | 1.8.1.4 | NC_006814_3_1154 | -
enzyme N6-(dihydrolipoyl)lysine:NAD+ oxidoreductase | NAD + Dihydrolipoamide-E <=> H+ + NADH + Enzyme N6-(lipoyl)lysine | cytosol | 1.8.1.4 | NC_006814_3_1154 | -

Genes: NC_006814_3_1154, NC_006814_3_1875